ecHuman-isozyme (HanhanXioyoge/ECOMAP): Reactions with no subsystem (part 46 of 103)
Organism: Homo sapiens
23914 reactions and 2328 genes.

10974. MAR03799_EXP_5, EC 3.1.2.2
   H2O + propanoyl-CoA → CoA + H+ + propanoate  (mitochondria)
   Genes: ACOT1

10975. MAR03799_EXP_6, EC 3.1.2.2
   H2O + propanoyl-CoA → CoA + H+ + propanoate  (mitochondria)
   Genes: ACOT6

10976. MAR03799_EXP_7, EC 3.1.2.2
   H2O + propanoyl-CoA → CoA + H+ + propanoate  (mitochondria)
   Genes: ACOT9

10977. Formation of 2-Methyl-3-Oxo-Valeryl Coa, EC 2.3.1.9
   2 propanoyl-CoA → CoA + 2-Methyl-3-Oxo-Valeryl Coenzyme A  (mitochondria)
   Genes: ACAT1

10978. Formation of 2-Methyl-3-Oxo-Valeryl Coa (reversible), EC 2.3.1.9
   CoA + 2-Methyl-3-Oxo-Valeryl Coenzyme A → 2 propanoyl-CoA  (mitochondria)
   Genes: ACAT1

10979. Formation of Propionyl-Glycine, EC 2.3.1.13
   glycine + propanoyl-CoA → CoA + H+ + Propionyl-Glycine  (mitochondria)
   Genes: GLYAT

10980. Formation of Propionyl-Glycine (reversible), EC 2.3.1.13
   CoA + H+ + Propionyl-Glycine → glycine + propanoyl-CoA  (mitochondria)
   Genes: GLYAT

10981. (reversible), EC 2.3.1.13
   glycine + isobutyryl-CoA → CoA + H+ + isobutyrylglycine  (mitochondria)
   Genes: GLYAT

10982. MAR03750_EXP_1, EC 2.3.1.13
   CoA + H+ + isobutyrylglycine → glycine + isobutyryl-CoA  (mitochondria)
   Genes: GLYAT

10983. (reversible), EC 2.3.1.13
   glycine + isobutyryl-CoA → CoA + H+ + isobutyrylglycine  (mitochondria)
   Genes: GLYATL2

10984. MAR03750_EXP_2, EC 2.3.1.13
   CoA + H+ + isobutyrylglycine → glycine + isobutyryl-CoA  (mitochondria)
   Genes: GLYATL2

10985. (reversible), EC 2.3.1.13
   glycine + isobutyryl-CoA → CoA + H+ + isobutyrylglycine  (mitochondria)
   Genes: GLYATL1

10986. MAR03750_EXP_3, EC 2.3.1.13
   CoA + H+ + isobutyrylglycine → glycine + isobutyryl-CoA  (mitochondria)
   Genes: GLYATL1

10987. (reversible), EC 2.3.1.13
   glycine + isovaleryl-CoA → CoA + H+ + isovalerylglycine  (mitochondria)
   Genes: GLYATL2

10988. MAR03771_EXP_2, EC 2.3.1.13
   CoA + H+ + isovalerylglycine → glycine + isovaleryl-CoA  (mitochondria)
   Genes: GLYATL2

10989. (reversible), EC 2.3.1.13
   glycine + isovaleryl-CoA → CoA + H+ + isovalerylglycine  (mitochondria)
   Genes: GLYATL1

10990. MAR03771_EXP_3, EC 2.3.1.13
   CoA + H+ + isovalerylglycine → glycine + isovaleryl-CoA  (mitochondria)
   Genes: GLYATL1

10991. (reversible), EC 2.3.1.13
   3-methylcrotonyl-CoA + glycine → 3-methylcrotonoylglycine + CoA + H+  (mitochondria)
   Genes: GLYAT

10992. MAR03772_EXP_1, EC 2.3.1.13
   3-methylcrotonoylglycine + CoA + H+ → 3-methylcrotonyl-CoA + glycine  (mitochondria)
   Genes: GLYAT

10993. (reversible), EC 2.3.1.13
   3-methylcrotonyl-CoA + glycine → 3-methylcrotonoylglycine + CoA + H+  (mitochondria)
   Genes: GLYATL2

10994. MAR03772_EXP_2, EC 2.3.1.13
   3-methylcrotonoylglycine + CoA + H+ → 3-methylcrotonyl-CoA + glycine  (mitochondria)
   Genes: GLYATL2

10995. (reversible), EC 2.3.1.13
   3-methylcrotonyl-CoA + glycine → 3-methylcrotonoylglycine + CoA + H+  (mitochondria)
   Genes: GLYATL1

10996. MAR03772_EXP_3, EC 2.3.1.13
   3-methylcrotonoylglycine + CoA + H+ → 3-methylcrotonyl-CoA + glycine  (mitochondria)
   Genes: GLYATL1

10997. 3-Methylcrotonoyl-CoA:carbon-dioxide ligase (ADP-forming), EC 6.4.1.4
   3-methylcrotonyl-CoA + ATP + HCO3- → 3-methylglutaconyl-CoA + ADP + H+ + Pi  (mitochondria)
   Genes: MCCC1 and MCCC2

10998. (S)-3-Hydroxy-3-methylglutaryl-CoA hydro-lyase (trans-3-methylglutaconyl-CoA-forming), EC 4.2.1.18
   3-methylglutaconyl-CoA + H2O → HMG-CoA  (mitochondria)
   Genes: AUH

10999. (S)-3-hydroxy-3-methylglutaryl-CoA acetoacetate-lyase (acetyl-CoA-forming), EC 4.1.3.4
   HMG-CoA → acetoacetate + acetyl-CoA  (mitochondria)
   Genes: HMGCLL1

11000. (R)-3-Hydroxybutanoate:NAD+ oxidoreductase (reversible), EC 1.1.1.30
   acetoacetate + H+ + NADH → (R)-3-hydroxybutanoate + NAD+  (mitochondria)
   Genes: BDH1

11001. (R)-3-Hydroxybutanoate:NAD+ oxidoreductase, EC 1.1.1.30
   (R)-3-hydroxybutanoate + NAD+ → acetoacetate + H+ + NADH  (mitochondria)
   Genes: BDH1

11002. (R)-3-Hydroxybutanoate:NAD+ oxidoreductase (reversible), EC 1.1.1.30
   acetoacetate + H+ + NADH → (R)-3-hydroxybutanoate + NAD+  (mitochondria)
   Genes: BDH2

11003. (R)-3-Hydroxybutanoate:NAD+ oxidoreductase, EC 1.1.1.30
   (R)-3-hydroxybutanoate + NAD+ → acetoacetate + H+ + NADH  (mitochondria)
   Genes: BDH2

11004. Acetoacetate carboxy-lyase (acetone-forming), EC 4.1.1.4
   acetoacetate + H+ → acetone + CO2  (mitochondria)

11005. (S)-3-Hydroxy-3-methylglutaryl-CoA hydro-lyase (trans-3-methylglutaconyl-CoA-forming) (reversible), EC 4.2.1.18
   HMG-CoA → 3-methylglutaconyl-CoA + H2O  (mitochondria)
   Genes: AUH

11006. Formation of 3-Methyl-Glutaconate
   3-methylglutaconyl-CoA + H2O → CoA + H+ + 3-Methyl-Glutaconate  (mitochondria)

11007. Fatty Acid Beta Oxidation (C5->C5Oh), Mitochondrial
   3-methylcrotonyl-CoA + H2O → 3-Hydroxyisovaleryl Coenzyme A  (mitochondria)
   Genes: AUH

11008. Formation of 3-Hydroxy-Isovalerate
   H2O + 3-Hydroxyisovaleryl Coenzyme A → CoA + H+ + 3-Hydroxyisovaleric Acid  (mitochondria)

11009. (reversible), EC 2.3.1.37
   glycine + succinyl-CoA → 2-amino-3-oxoadipate + CoA  (mitochondria)
   Genes: CPNE7

11010. MAR03939_EXP_3, EC 2.3.1.37
   2-amino-3-oxoadipate + CoA → glycine + succinyl-CoA  (mitochondria)
   Genes: CPNE7

11011. succinyl-CoA:glycine C-succinyltransferase (decarboxylating), EC 2.3.1.37
   glycine + H+ + succinyl-CoA → 5-aminolevulinate + CO2 + CoA  (mitochondria)
   Genes: ALAS1

11012. succinyl-CoA:glycine C-succinyltransferase (decarboxylating), EC 2.3.1.37
   glycine + H+ + succinyl-CoA → 5-aminolevulinate + CO2 + CoA  (mitochondria)
   Genes: ALAS2

11013. succinyl-CoA:glycine C-succinyltransferase (decarboxylating), EC 2.3.1.37
   glycine + H+ + succinyl-CoA → 5-aminolevulinate + CO2 + CoA  (mitochondria)
   Genes: CPNE7

11014. 5,10-Methylenetetrahydrofolate:glycine hydroxymethyltransferase, EC 2.1.2.1
   5,10-methylene-THF + glycine + H2O → serine + THF  (mitochondria)
   Genes: SHMT2

11015. 5,10-Methylenetetrahydrofolate:glycine hydroxymethyltransferase (reversible), EC 2.1.2.1
   serine + THF → 5,10-methylene-THF + glycine + H2O  (mitochondria)
   Genes: SHMT2

11016. 5,10-methylenetetrahydrofolate:NAD+ oxidoreductase (reversible), EC 1.5.1.15
   5,10-methylene-THF + NAD+ → 5,10-methenyl-THF + NADH  (mitochondria)
   Genes: MTHFD2

11017. 5,10-methylenetetrahydrofolate:NAD+ oxidoreductase, EC 1.5.1.15
   5,10-methenyl-THF + NADH → 5,10-methylene-THF + NAD+  (mitochondria)
   Genes: MTHFD2

11018. 5,10-methylenetetrahydrofolate:NAD+ oxidoreductase (reversible), EC 1.5.1.15
   5,10-methylene-THF + NAD+ → 5,10-methenyl-THF + NADH  (mitochondria)
   Genes: MTHFD2L

11019. 5,10-methylenetetrahydrofolate:NAD+ oxidoreductase, EC 1.5.1.15
   5,10-methenyl-THF + NADH → 5,10-methylene-THF + NAD+  (mitochondria)
   Genes: MTHFD2L

11020. 5,10-methylenetetrahydrofolate:NADP+ oxidoreductase (reversible), EC 1.5.1.5
   5,10-methylene-THF + NADP+ → 5,10-methenyl-THF + NADPH  (mitochondria)
   Genes: MTHFD2

11021. 5,10-methylenetetrahydrofolate:NADP+ oxidoreductase, EC 1.5.1.5
   5,10-methenyl-THF + NADPH → 5,10-methylene-THF + NADP+  (mitochondria)
   Genes: MTHFD2

11022. 5,10-methylenetetrahydrofolate:NADP+ oxidoreductase (reversible), EC 1.5.1.5
   5,10-methylene-THF + NADP+ → 5,10-methenyl-THF + NADPH  (mitochondria)
   Genes: MTHFD1

11023. 5,10-methylenetetrahydrofolate:NADP+ oxidoreductase, EC 1.5.1.5
   5,10-methenyl-THF + NADPH → 5,10-methylene-THF + NADP+  (mitochondria)
   Genes: MTHFD1

11024. 5,10-methylenetetrahydrofolate:NADP+ oxidoreductase (reversible), EC 1.5.1.5
   5,10-methylene-THF + NADP+ → 5,10-methenyl-THF + NADPH  (mitochondria)
   Genes: MTHFD1L

11025. 5,10-methylenetetrahydrofolate:NADP+ oxidoreductase, EC 1.5.1.5
   5,10-methenyl-THF + NADPH → 5,10-methylene-THF + NADP+  (mitochondria)
   Genes: MTHFD1L

11026. 5,10-Methenyltetrahydrofolate 5-hydrolase (decyclizing) (reversible), EC 3.5.4.9
   5,10-methenyl-THF + H2O → 10-formyl-THF + H+  (mitochondria)
   Genes: MTHFD2

11027. 5,10-Methenyltetrahydrofolate 5-hydrolase (decyclizing), EC 3.5.4.9
   10-formyl-THF + H+ → 5,10-methenyl-THF + H2O  (mitochondria)
   Genes: MTHFD2

11028. 5,10-Methenyltetrahydrofolate 5-hydrolase (decyclizing) (reversible), EC 3.5.4.9
   5,10-methenyl-THF + H2O → 10-formyl-THF + H+  (mitochondria)
   Genes: MTHFD1L

11029. 5,10-Methenyltetrahydrofolate 5-hydrolase (decyclizing), EC 3.5.4.9
   10-formyl-THF + H+ → 5,10-methenyl-THF + H2O  (mitochondria)
   Genes: MTHFD1L

11030. 5,10-Methenyltetrahydrofolate 5-hydrolase (decyclizing) (reversible), EC 3.5.4.9
   5,10-methenyl-THF + H2O → 10-formyl-THF + H+  (mitochondria)
   Genes: MTHFD2L

11031. 5,10-Methenyltetrahydrofolate 5-hydrolase (decyclizing), EC 3.5.4.9
   10-formyl-THF + H+ → 5,10-methenyl-THF + H2O  (mitochondria)
   Genes: MTHFD2L

11032. MAR04665, EC 2.1.2.10
   5,10-methenyl-THF + H2O → 5-formyl-THF + H+  (mitochondria)
   Genes: SHMT2

11033. 5-Formyltetrahydrofolate cyclo-ligase (ADP-forming), EC 6.3.3.2
   5-formyl-THF + ATP → 5,10-methenyl-THF + ADP + Pi  (mitochondria)
   Genes: MTHFS

11034. 10-Formyltetrahydrofolate:L-glutamate ligase (ADP-forming), EC 6.3.2.17
   10-formyl-THF + 4 ATP + 4 glutamate → 10-formyl-THF-glu(5) + 4 ADP + 4 H+ + 4 Pi  (mitochondria)
   Genes: FPGS

11035. MAR07911, EC 6.3.2.17
   10-formyl-THF-glu(5) + ATP + glutamate → 10-formyl-THF-glu(6) + ADP + H+ + Pi  (mitochondria)
   Genes: FPGS

11036. MAR07913, EC 6.3.2.17
   10-formyl-THF-glu(6) + ATP + glutamate → 10-formyl-THF-glu(7) + ADP + H+ + Pi  (mitochondria)
   Genes: FPGS

11037. Hippurate (Benzoylglycinate) Formation
   glycine + Benzoyl Coenzyme A → CoA + H+ + hippurate  (mitochondria)

11038. Glycine-N-Acetyltransferase
   glycine + phenylacetyl-CoA → CoA + H+ + phenylacetylglycine  (mitochondria)
   Genes: GLYAT

11039. Glycine-N-Acetyltransferase (reversible)
   CoA + H+ + phenylacetylglycine → glycine + phenylacetyl-CoA  (mitochondria)
   Genes: GLYAT

11040. Formation of Tiglylglycine, EC 2.3.1.13
   glycine + tiglyl-CoA → CoA + H+ + Tiglyl Glycine  (mitochondria)
   Genes: GLYAT

11041. Formation of Tiglylglycine (reversible), EC 2.3.1.13
   CoA + H+ + Tiglyl Glycine → glycine + tiglyl-CoA  (mitochondria)
   Genes: GLYAT

11042. (reversible), EC 6.4.1.4
   ATP + HCO3- + tiglyl-CoA → 2-methylglutaconyl-CoA + ADP + H+ + Pi  (mitochondria)
   Genes: MCCC1 and MCCC2

11043. MAR06926, EC 6.4.1.4
   2-methylglutaconyl-CoA + ADP + H+ + Pi → ATP + HCO3- + tiglyl-CoA  (mitochondria)
   Genes: MCCC1 and MCCC2

11044. carbonate hydro-lyase (carbon-dioxide-forming) (reversible), EC 4.2.1.1
   H+ + HCO3- → CO2 + H2O  (mitochondria)
   Genes: CA5B

11045. carbonate hydro-lyase (carbon-dioxide-forming) (reversible), EC 4.2.1.1
   H+ + HCO3- → CO2 + H2O  (mitochondria)
   Genes: CA5A

11046. Pyruvate:carbon-dioxide ligase (ADP-forming), EC 6.4.1.1
   ATP + HCO3- + pyruvate → ADP + H+ + OAA + Pi  (mitochondria)
   Genes: PC

11047. L-Aspartate:2-oxoglutarate aminotransferase (reversible), EC 2.6.1.1
   glutamate + OAA → AKG + aspartate  (mitochondria)
   Genes: GOT2

11048. (reversible), EC 2.6.1.22, 2.6.1.40
   AKG + D-3-amino-isobutanoate → 2-methyl-3-oxopropanoate + glutamate  (mitochondria)
   Genes: AGXT2

11049. (S)-Methylmalonate semialdehyde:NAD+ oxidoreductase, EC 1.2.1.3, 1.2.3.1
   2-methyl-3-oxopropanoate + H2O + NAD+ → 2 H+ + methylmalonate + NADH  (mitochondria)
   Genes: ALDH2

11050. (S)-Methylmalonate semialdehyde:NAD+ oxidoreductase, EC 1.2.1.3, 1.2.3.1
   2-methyl-3-oxopropanoate + H2O + NAD+ → 2 H+ + methylmalonate + NADH  (mitochondria)
   Genes: ALDH1B1

11051. (S)-Methylmalonate semialdehyde:NAD+ oxidoreductase, EC 1.2.1.3, 1.2.3.1
   2-methyl-3-oxopropanoate + H2O + NAD+ → 2 H+ + methylmalonate + NADH  (mitochondria)
   Genes: AOX1

11052. (S)-Methylmalonate semialdehyde:NAD+ oxidoreductase, EC 1.2.1.3, 1.2.3.1
   2-methyl-3-oxopropanoate + H2O + NAD+ → 2 H+ + methylmalonate + NADH  (mitochondria)
   Genes: ALDH9A1

11053. (S)-Methylmalonate semialdehyde:NAD+ oxidoreductase, EC 1.2.1.3, 1.2.3.1
   2-methyl-3-oxopropanoate + H2O + NAD+ → 2 H+ + methylmalonate + NADH  (mitochondria)
   Genes: ALDH7A1

11054. MAR03761, EC 1.2.1.18
   2-methyl-3-oxopropanoate + CoA + NAD+ → (R)-methylmalonyl-CoA + H+ + NADH  (mitochondria)
   Genes: ALDH6A1

11055. (R)-3-Amino-2-methylpropanoate:pyruvate aminotransferase, EC 2.6.1.40
   2-methyl-3-oxopropanoate + alanine → D-3-amino-isobutanoate + pyruvate  (mitochondria)
   Genes: AGXT2

11056. (reversible), EC 2.6.1.22, 2.6.1.40
   AKG + D-3-amino-isobutanoate → 2-methyl-3-oxopropanoate + glutamate  (mitochondria)
   Genes: ABAT

11057. 2-Methyl-3-oxopropanoate:NAD+ oxidoreductase (CoA-propanoylating), EC 1.2.1.27
   2-methyl-3-oxopropanoate + CoA + NAD+ → CO2 + NADH + propanoyl-CoA  (mitochondria)
   Genes: ALDH6A1

11058. L-3-amino-isobutanoate:2-oxoglutarate aminotransferase, EC 2.6.1.22
   2-methyl-3-oxopropanoate + glutamate → AKG + L-3-amino-isobutanoate  (mitochondria)
   Genes: ABAT

11059. L-glutamate:NAD+ oxidoreductase (deaminating), EC 1.4.1.3
   AKG + 2 H+ + NADH + NH3 → glutamate + H2O + NAD+  (mitochondria)
   Genes: GLUD1

11060. L-glutamate:NAD+ oxidoreductase (deaminating) (reversible), EC 1.4.1.3
   glutamate + H2O + NAD+ → AKG + 2 H+ + NADH + NH3  (mitochondria)
   Genes: GLUD1

11061. L-glutamate:NAD+ oxidoreductase (deaminating), EC 1.4.1.3
   AKG + 2 H+ + NADH + NH3 → glutamate + H2O + NAD+  (mitochondria)
   Genes: GLUD2

11062. L-glutamate:NAD+ oxidoreductase (deaminating) (reversible), EC 1.4.1.3
   glutamate + H2O + NAD+ → AKG + 2 H+ + NADH + NH3  (mitochondria)
   Genes: GLUD2

11063. L-glutamate:NADP+ oxidoreductase (deaminating), EC 1.4.1.3
   AKG + 2 H+ + NADPH + NH3 → glutamate + H2O + NADP+  (mitochondria)
   Genes: GLUD1

11064. L-glutamate:NADP+ oxidoreductase (deaminating) (reversible), EC 1.4.1.3
   glutamate + H2O + NADP+ → AKG + 2 H+ + NADPH + NH3  (mitochondria)
   Genes: GLUD1

11065. L-glutamate:NADP+ oxidoreductase (deaminating), EC 1.4.1.3
   AKG + 2 H+ + NADPH + NH3 → glutamate + H2O + NADP+  (mitochondria)
   Genes: GLUD2

11066. L-glutamate:NADP+ oxidoreductase (deaminating) (reversible), EC 1.4.1.3
   glutamate + H2O + NADP+ → AKG + 2 H+ + NADPH + NH3  (mitochondria)
   Genes: GLUD2

11067. L-Ornithine:2-oxo-acid aminotransferase, EC 2.6.1.13
   AKG + ornithine → glutamate + L-glutamate 5-semialdehyde  (mitochondria)
   Genes: OAT

11068. L-glutamate gamma-semialdehyde:NAD+ oxidoreductase, EC 1.5.1.12
   glutamate + 2 H+ + NADH → H2O + L-glutamate 5-semialdehyde + NAD+  (mitochondria)
   Genes: ALDH4A1

11069. L-glutamate gamma-semialdehyde:NAD+ oxidoreductase (reversible), EC 1.5.1.12
   H2O + L-glutamate 5-semialdehyde + NAD+ → glutamate + 2 H+ + NADH  (mitochondria)
   Genes: ALDH4A1

11070. L-Ornithine:2-oxo-acid aminotransferase (reversible), EC 2.6.1.13
   glutamate + L-glutamate 5-semialdehyde → AKG + ornithine  (mitochondria)
   Genes: OAT

11071. L-Aspartate:2-oxoglutarate aminotransferase, EC 2.6.1.1
   AKG + aspartate → glutamate + OAA  (mitochondria)
   Genes: GOT2

11072. ATP:L-glutamate 5-phosphotransferase, EC 2.7.2.11
   ATP + glutamate → ADP + glutamyl-5-phosphate  (mitochondria)
   Genes: ALDH18A1

11073. L-glutamate-5-semialdehyde:NADP+ 5-oxidoreductase (phosphorylating), EC 1.2.1.41
   glutamyl-5-phosphate + H+ + NADPH → L-glutamate 5-semialdehyde + NADP+ + Pi  (mitochondria)
   Genes: ALDH18A1

11074. (reversible), EC 1.5.1.12
   L-glutamate 5-semialdehyde → 1-pyrroline-5-carboxylate + H+ + H2O  (mitochondria)
   Genes: ALDH4A1

11075. MAR03820, EC 1.5.1.12
   1-pyrroline-5-carboxylate + H+ + H2O → L-glutamate 5-semialdehyde  (mitochondria)
   Genes: ALDH4A1

11076. (S)-1-pyrroline-5-carboxylate:NAD+ oxidoreductase, EC 1.5.1.12
   1-pyrroline-5-carboxylate + 2 H2O + NAD+ → glutamate + H+ + NADH  (mitochondria)
   Genes: ALDH4A1

11077. L-Alanine:2-oxoglutarate aminotransferase (reversible), EC 2.6.1.2
   glutamate + pyruvate → AKG + alanine  (mitochondria)
   Genes: GPT2

11078. 3-sulfino-L-alanine:2-oxoglutarate aminotransferase, EC 2.6.1.1, 2.6.1.7
   3-sulfinoalanine + AKG + H+ → 3-sulfinylpyruvic acid + glutamate  (mitochondria)
   Genes: GOT2

11079. MAR03866
   3-sulfinylpyruvic acid + H2O → H+ + pyruvate + sulfite  (mitochondria)

11080. L-Glutamine:pyruvate aminotransferase, EC 2.6.1.15, 2.6.1.63
   glutamine + pyruvate → 2-oxoglutaramate + alanine  (mitochondria)
   Genes: AADAT

11081. 2-oxoglutaramate amidohydrolase, EC 3.5.1.3
   2-oxoglutaramate + H2O → AKG + H+ + NH3  (mitochondria)
   Genes: NIT2

11082. Isocitrate:NADP+ oxidoreductase (decarboxylating) (reversible), EC 1.1.1.42
   AKG + CO2 + NADPH → isocitrate + NADP+  (mitochondria)
   Genes: IDH2

11083. Isocitrate:NADP+ oxidoreductase (decarboxylating), EC 1.1.1.42
   isocitrate + NADP+ → AKG + CO2 + NADPH  (mitochondria)
   Genes: IDH2

11084. L-Alanine:2-oxoglutarate aminotransferase, EC 2.6.1.2
   AKG + alanine → glutamate + pyruvate  (mitochondria)
   Genes: GPT2

11085. 4-aminobutanoate:2-oxoglutarate aminotransferase (reversible), EC 2.6.1.19
   glutamate + succinate semialdehyde → 4-aminobutyrate + AKG  (mitochondria)
   Genes: ABAT

11086. 4-aminobutanoate:2-oxoglutarate aminotransferase, EC 2.6.1.19
   4-aminobutyrate + AKG → glutamate + succinate semialdehyde  (mitochondria)
   Genes: ABAT

11087. L-cysteate:2-oxoglutarate aminotransferase, EC 2.6.1.1, 2.6.1.3
   3-sulfopyruvate + glutamate → AKG + L-cysteate  (mitochondria)
   Genes: GOT2

11088. MAR04209_EXP_1, EC 1.2.4.2
   AKG + H+ + thiamin-PP → 3-carboxy-1-hydroxypropyl-ThPP + CO2  (mitochondria)
   Genes: OGDH

11089. MAR06413_EXP_1, EC 1.2.4.2
   3-carboxy-1-hydroxypropyl-ThPP + lipoamide → S-succinyldihydrolipoamide + thiamin-PP  (mitochondria)
   Genes: OGDH

11090. MAR03800, EC 1.2.4.4
   2-oxobutyrate + H+ + thiamin-PP → CO2 + 2-(1-hydroxypropyl)thiamine diphosphate  (mitochondria)
   Genes: BCKDHA and BCKDHB

11091. MAR20177, EC 1.2.4.4
   lipoamide + 2-(1-hydroxypropyl)thiamine diphosphate → thiamin-PP + S-propanoyldihydrolipoamide  (mitochondria)
   Genes: BCKDHA and BCKDHB and DBT

11092. MAR04209_EXP_2, EC 1.2.4.2
   AKG + H+ + thiamin-PP → 3-carboxy-1-hydroxypropyl-ThPP + CO2  (mitochondria)
   Genes: DHTKD1

11093. MAR06413_EXP_2, EC 1.2.4.2
   3-carboxy-1-hydroxypropyl-ThPP + lipoamide → S-succinyldihydrolipoamide + thiamin-PP  (mitochondria)
   Genes: DHTKD1

11094. Thiamin diphosphate phosphohydrolase
   H2O + thiamin-PP → H+ + Pi + thiamin-P  (mitochondria)
   Genes: NTPCR

11095. pyruvate:thiamin diphosphate acetaldehydetransferase (decarboxylating), EC 1.2.4.1
   H+ + pyruvate + thiamin-PP → 2-(alpha-hydroxyethyl)thiamine-diphosphate + CO2  (mitochondria)
   Genes: PDHA1 and PDHB

11096. MAR20069
   2-(alpha-hydroxyethyl)thiamine-diphosphate + lipoamide → S-acetyldihydrolipoamide + thiamin-PP  (mitochondria)
   Genes: PDHA1 and PDHB and DLAT

11097. acetyl-CoA:enzyme N6-(dihydrolipoyl)lysine S-acetyltransferase, EC 2.3.1.12
   CoA + S-acetyldihydrolipoamide → acetyl-CoA + dihydrolipoamide  (mitochondria)
   Genes: PDHB and DLAT and DLD and PDHA1 and PDHX

11098. pyruvate:thiamin diphosphate acetaldehydetransferase (decarboxylating), EC 1.2.4.1
   H+ + pyruvate + thiamin-PP → 2-(alpha-hydroxyethyl)thiamine-diphosphate + CO2  (mitochondria)
   Genes: PDHA2 and PDHB

11099. MAR20069
   2-(alpha-hydroxyethyl)thiamine-diphosphate + lipoamide → S-acetyldihydrolipoamide + thiamin-PP  (mitochondria)
   Genes: PDHA2 and PDHB and DLAT

11100. MAR20173_EXP_1, EC 1.2.4.-
   2-oxoadipate + H+ + thiamin-PP → CO2 + 2-(4-carboxy-1-hydroxybutyl)thiamine diphosphate  (mitochondria)
   Genes: OGDH

11101. 2-Oxoadipate:lipoamde 2-oxidoreductase(decarboxylating and acceptor-succinylating), EC 1.2.4.2
   lipoamide + 2-(4-carboxy-1-hydroxybutyl)thiamine diphosphate → S-glutaryldihydrolipoamide + thiamin-PP  (mitochondria)
   Genes: DHTKD1 and DLST

11102. MAR20173_EXP_2, EC 1.2.4.-
   2-oxoadipate + H+ + thiamin-PP → CO2 + 2-(4-carboxy-1-hydroxybutyl)thiamine diphosphate  (mitochondria)
   Genes: DHTKD1

11103. MAR20178, EC 1.2.4.4
   CoA + S-propanoyldihydrolipoamide → dihydrolipoamide + propanoyl-CoA  (mitochondria)
   Genes: DBT

11104. L-Proline,2-oxoglutarate:oxygen oxidoreductase (4-hydroxylating), EC 1.14.11.2
   AKG + O2 + proline → CO2 + succinate + trans-4-hydroxy-L-proline  (mitochondria)
   Genes: P4HA2

11105. Succinate:CoA ligase (ADP-forming) (reversible), EC 6.2.1.5
   ATP + CoA + succinate → ADP + Pi + succinyl-CoA  (mitochondria)
   Genes: SUCLG1 and SUCLG2

11106. Succinate:CoA ligase (GDP-forming) (reversible), EC 6.2.1.4
   GDP + Pi + succinyl-CoA → CoA + GTP + succinate  (mitochondria)
   Genes: SUCLG1 and SUCLG2

11107. Succinate:CoA ligase (ADP-forming) (reversible), EC 6.2.1.5
   ATP + CoA + succinate → ADP + Pi + succinyl-CoA  (mitochondria)
   Genes: SUCLA2 and SUCLG1

11108. Succinate:CoA ligase (GDP-forming) (reversible), EC 6.2.1.4
   GDP + Pi + succinyl-CoA → CoA + GTP + succinate  (mitochondria)
   Genes: SUCLA2 and SUCLG1

11109. succinate:quinone oxidoreductase (reversible), EC 1.3.5.1
   succinate + ubiquinone → fumarate + ubiquinol  (mitochondria)
   Genes: SDHA and SDHB and SDHC and SDHD

11110. (S)-malate hydro-lyase (fumarate-forming), EC 4.2.1.2
   fumarate + H2O → malate  (mitochondria)
   Genes: FH

11111. (S)-malate:NAD+ oxidoreductase (decarboxylating), EC 1.1.1.38, 1.1.1.39
   malate + NAD+ → CO2 + NADH + pyruvate  (mitochondria)
   Genes: ME3

11112. L-Glutamine:pyruvate aminotransferase, EC 2.6.1.15, 2.6.1.63
   glutamine + pyruvate → 2-oxoglutaramate + alanine  (mitochondria)
   Genes: KYAT3

11113. L-Alanine:glyoxylate aminotransferase, EC 2.6.1.44
   alanine + glyoxalate → glycine + pyruvate  (mitochondria)
   Genes: AGXT2

11114. (S)-Lactate:NAD+ oxidoreductase, EC 1.1.1.27
   H+ + NADH + pyruvate → L-lactate + NAD+  (mitochondria)
   Genes: LDHB

11115. (S)-Lactate:NAD+ oxidoreductase (reversible), EC 1.1.1.27
   L-lactate + NAD+ → H+ + NADH + pyruvate  (mitochondria)
   Genes: LDHB

11116. (S)-Lactate:NAD+ oxidoreductase, EC 1.1.1.27
   H+ + NADH + pyruvate → L-lactate + NAD+  (mitochondria)
   Genes: LDHAL6B

11117. (S)-Lactate:NAD+ oxidoreductase (reversible), EC 1.1.1.27
   L-lactate + NAD+ → H+ + NADH + pyruvate  (mitochondria)
   Genes: LDHAL6B

11118. L-Alanine:glyoxylate aminotransferase, EC 2.6.1.44
   alanine + glyoxalate → glycine + pyruvate  (mitochondria)
   Genes: AGXT

11119. (S)-Malate:NADP+ oxidoreductase(oxaloacetate-decarboxylating), EC 1.1.1.38, 1.1.1.40
   malate + NADP+ → CO2 + NADPH + pyruvate  (mitochondria)
   Genes: ME2

11120. (S)-Malate:NADP+ oxidoreductase(oxaloacetate-decarboxylating), EC 1.1.1.38, 1.1.1.40
   malate + NADP+ → CO2 + NADPH + pyruvate  (mitochondria)
   Genes: ME3

11121. (S)-malate:NAD+ oxidoreductase (reversible), EC 1.1.1.37
   malate + NAD+ → H+ + NADH + OAA  (mitochondria)
   Genes: MDH2

11122. GTP:oxaloacetate carboxy-lyase (adding GTP, EC 4.1.1.32
   GTP + OAA → CO2 + GDP + PEP  (mitochondria)
   Genes: PCK2

11123. (S)-malate:NAD+ oxidoreductase, EC 1.1.1.37
   H+ + NADH + OAA → malate + NAD+  (mitochondria)
   Genes: MDH2

11124. (S)-malate hydro-lyase (fumarate-forming) (reversible), EC 4.2.1.2
   malate → fumarate + H2O  (mitochondria)
   Genes: FH

11125. succinate:quinone oxidoreductase, EC 1.3.5.1
   fumarate + ubiquinol → succinate + ubiquinone  (mitochondria)
   Genes: SDHA and SDHB and SDHC and SDHD

11126. D-aspartate:2-oxoglutarate aminotransferase, EC 2.6.1.21
   L-erythro-4-hydroxyglutamate + OAA → 4-hydroxy-2-oxoglutarate + aspartate  (mitochondria)
   Genes: GOT2

11127. 4-hydroxy-2-oxoglutarate glyoxylate-lyase (pyruvate-forming), EC 4.1.3.16
   4-hydroxy-2-oxoglutarate → glyoxalate + pyruvate  (mitochondria)
   Genes: HOGA1

11128. glycolate:NADP+ oxidoreductase
   glyoxalate + H+ + NADPH → glycolate + NADP+  (mitochondria)
   Genes: GRHPR

11129. MAR20110
   H+ + OAA → CO2 + pyruvate  (mitochondria)
   Genes: FAHD1

11130. Succinate:CoA ligase (ADP-forming), EC 6.2.1.5
   ADP + Pi + succinyl-CoA → ATP + CoA + succinate  (mitochondria)
   Genes: SUCLG1 and SUCLG2

11131. Succinate:CoA ligase (ADP-forming), EC 6.2.1.5
   ADP + Pi + succinyl-CoA → ATP + CoA + succinate  (mitochondria)
   Genes: SUCLA2 and SUCLG1

11132. trans-4-Hydroxy-L-proline:NAD+ 5-oxidoreductase, EC 1.5.1.2
   NAD+ + trans-4-hydroxy-L-proline → 2 H+ + L-1-pyrroline-3-hydroxy-5-carboxylate + NADH  (mitochondria)
   Genes: PYCR3

11133. L-1-pyrroline-3-hydroxy-5-carboxylate:NAD+ oxidoreductase, EC 1.5.1.12
   2 H2O + L-1-pyrroline-3-hydroxy-5-carboxylate + NAD+ → H+ + L-erythro-4-hydroxyglutamate + NADH  (mitochondria)
   Genes: ALDH4A1

11134. L-erythro-4-hydroxyglutamate:2-oxoglutarate aminotransferase, EC 2.6.1.1, 2.6.1.23
   AKG + L-erythro-4-hydroxyglutamate → 4-hydroxy-2-oxoglutarate + glutamate  (mitochondria)
   Genes: GOT1

11135. MAR08112, EC 6.3.2.17
   4 ATP + dihydrofolate + 4 glutamate → 4 ADP + 4 H+ + pentaglutamyl-folate(DHF) + 4 Pi  (mitochondria)
   Genes: FPGS

11136. MAR08113, EC 6.3.2.17
   ATP + glutamate + pentaglutamyl-folate(DHF) → ADP + H+ + hexaglutamyl-folate(DHF) + Pi  (mitochondria)
   Genes: FPGS

11137. MAR08114, EC 6.3.2.17
   ATP + glutamate + hexaglutamyl-folate(DHF) → ADP + H+ + heptaglutamyl-folate(DHF) + Pi  (mitochondria)
   Genes: FPGS

11138. MAR08115, EC 6.3.2.17
   4 ATP + 4 glutamate + THF → 4 ADP + 4 H+ + pentaglutamyl-folate(THF) + 4 Pi  (mitochondria)
   Genes: FPGS

11139. MAR08116, EC 6.3.2.17
   ATP + glutamate + pentaglutamyl-folate(THF) → ADP + H+ + hexaglutamyl-folate(THF) + Pi  (mitochondria)
   Genes: FPGS

11140. MAR08117, EC 6.3.2.17
   ATP + glutamate + hexaglutamyl-folate(THF) → ADP + H+ + heptaglutamyl-folate(THF) + Pi  (mitochondria)
   Genes: FPGS

11141. L-Cysteine:2-oxoglutarate aminotransferase (reversible), EC 2.6.1.1
   glutamate + mercaptopyruvate → AKG + cysteine  (mitochondria)
   Genes: GOT2

11142. L-Proline,2-oxoglutarate:oxygen oxidoreductase (4-hydroxylating), EC 1.14.11.2
   AKG + O2 + proline → CO2 + succinate + trans-4-hydroxy-L-proline  (mitochondria)
   Genes: P4HA1

11143. trans-4-Hydroxy-L-proline:NAD+ 5-oxidoreductase, EC 1.5.1.2
   NAD+ + trans-4-hydroxy-L-proline → 2 H+ + L-1-pyrroline-3-hydroxy-5-carboxylate + NADH  (mitochondria)
   Genes: PYCR2

11144. L-1-pyrroline-3-hydroxy-5-carboxylate:NADP+ oxidoreductase, EC 1.5.1.12
   2 H2O + L-1-pyrroline-3-hydroxy-5-carboxylate + NADP+ → H+ + L-erythro-4-hydroxyglutamate + NADPH  (mitochondria)
   Genes: ALDH4A1

11145. L-erythro-4-hydroxyglutamate:2-oxoglutarate aminotransferase, EC 2.6.1.1, 2.6.1.23
   AKG + L-erythro-4-hydroxyglutamate → 4-hydroxy-2-oxoglutarate + glutamate  (mitochondria)
   Genes: GOT2

11146. L-erythro-4-Hydroxyglutamate:NAD+ oxidoreductase, EC 1.5.1.12
   2 H+ + L-erythro-4-hydroxyglutamate + NADH → H2O + L-4-hydroxyglutamate semialdehyde + NAD+  (mitochondria)
   Genes: ALDH4A1

11147. (reversible), EC 1.5.1.12
   L-4-hydroxyglutamate semialdehyde → H+ + H2O + L-1-pyrroline-3-hydroxy-5-carboxylate  (mitochondria)
   Genes: ALDH4A1

11148. MAR08096, EC 1.5.1.12
   H+ + H2O + L-1-pyrroline-3-hydroxy-5-carboxylate → L-4-hydroxyglutamate semialdehyde  (mitochondria)
   Genes: ALDH4A1

11149. L-erythro-4-Hydroxyglutamate:NAD+ oxidoreductase (reversible), EC 1.5.1.12
   H2O + L-4-hydroxyglutamate semialdehyde + NAD+ → 2 H+ + L-erythro-4-hydroxyglutamate + NADH  (mitochondria)
   Genes: ALDH4A1

11150. trans-4-Hydroxy-L-proline:NAD+ 5-oxidoreductase, EC 1.5.1.2
   NAD+ + trans-4-hydroxy-L-proline → 2 H+ + L-1-pyrroline-3-hydroxy-5-carboxylate + NADH  (mitochondria)
   Genes: PYCR1

11151. trans-4-Hydroxy-L-proline:NADP+ 5-oxidoreductase, EC 1.5.1.2
   NADP+ + trans-4-hydroxy-L-proline → 2 H+ + L-1-pyrroline-3-hydroxy-5-carboxylate + NADPH  (mitochondria)
   Genes: PYCR3

11152. trans-4-Hydroxy-L-proline:NADP+ 5-oxidoreductase, EC 1.5.1.2
   NADP+ + trans-4-hydroxy-L-proline → 2 H+ + L-1-pyrroline-3-hydroxy-5-carboxylate + NADPH  (mitochondria)
   Genes: PYCR2

11153. trans-4-Hydroxy-L-proline:NADP+ 5-oxidoreductase, EC 1.5.1.2
   NADP+ + trans-4-hydroxy-L-proline → 2 H+ + L-1-pyrroline-3-hydroxy-5-carboxylate + NADPH  (mitochondria)
   Genes: PYCR1

11154. L-Proline,2-oxoglutarate:oxygen oxidoreductase (4-hydroxylating), EC 1.14.11.2
   AKG + O2 + proline → CO2 + succinate + trans-4-hydroxy-L-proline  (mitochondria)
   Genes: P4HA3

11155. L-tyrosine:2-oxoglutarate aminotransferase, EC 2.6.1.5, 2.6.1.57, 2.6.1.1
   AKG + tyrosine → 4-hydroxyphenylpyruvate + glutamate  (mitochondria)
   Genes: GOT2

11156. 3- (4-Hydroxyphenyl-)Lactate Formation
   4-hydroxyphenylpyruvate + H+ + NADH → 4-hydroxyphenyllactate + NAD+  (mitochondria)

11157. 4-Hydroxycinnamate Formation
   4-hydroxyphenyllactate → 4-coumarate + H2O  (mitochondria)

11158. P-Coumaroyl Coenzyme A Formation, EC 6.2.1.12
   4-coumarate + ATP + CoA → 4-coumaroyl-CoA + AMP + PPi  (mitochondria)

11159. 4-Hydroxybenzoyl Coenzyme A Formation
   4-coumaroyl-CoA + CoA + H2O + NAD+ → 4-hydroxybenzoyl-CoA + acetyl-CoA + H+ + NADH  (mitochondria)

11160. 4-Hydroxybenzoate Formation
   4-hydroxybenzoyl-CoA + H2O → 4-hydroxybenzoate + CoA + H+  (mitochondria)

11161. solanesyl-diphosphate:4-hydroxybenzoate nonaprenyltransferase, EC 2.5.1.39
   4-hydroxybenzoate + all-trans-decaprenyl-diphosphate → 3-decaprenyl-4-hydroxybenzoate + PPi  (mitochondria)
   Genes: COQ2

11162. Hydroxylation of 3-Decaprenyl-4-Hydroxybenzoate (NADH)
   3-decaprenyl-4-hydroxybenzoate + H+ + NADH + O2 → 3,4-dihydroxy-5-all-trans-decaprenylbenzoate + H2O + NAD+  (mitochondria)

11163. MAR06905, EC 2.1.1.114
   3,4-dihydroxy-5-all-trans-decaprenylbenzoate + SAM → 3-methoxy-4-hydroxy-5-all-trans-decaprenylbenzoate + H+ + SAH  (mitochondria)
   Genes: COQ3

11164. MAR06906, EC 4.1.1.-
   3-methoxy-4-hydroxy-5-all-trans-decaprenylbenzoate + H+ → 2-methoxy-6-(all-trans-decaprenyl)phenol + CO2  (mitochondria)

11165. Ubiquinone Biosynthesis Monooxgenase Coq6
   2-methoxy-6-(all-trans-decaprenyl)phenol + O2 → H2O + 2-Decaprenyl-6-Methoxy-1,4-Benzoquinone  (mitochondria)
   Genes: COQ6

11166. Ubiquinone Biosynthesis Methyltransferase Coq5
   SAM + 2-Decaprenyl-6-Methoxy-1,4-Benzoquinone → H+ + SAH + 2-Decaprenyl-6-Methoxy-3-Methyl-1,4-Benzoquinone  (mitochondria)

11167. Ubiquinone Biosynthesis Coq7, EC 3.1.1.1
   H+ + NADPH + O2 + 2-Decaprenyl-6-Methoxy-3-Methyl-1,4-Benzoquinone → H2O + NADP+ + 2-Decaprenyl-5-Hydroxy-6-Methoxy-3-Methyl-1,4-Benzoquinone  (mitochondria)
   Genes: COQ7

11168. Methyltransferase Coq3
   SAM + 2-Decaprenyl-5-Hydroxy-6-Methoxy-3-Methyl-1,4-Benzoquinone → H+ + SAH + ubiquinone  (mitochondria)
   Genes: COQ3

11169. MAR06907, EC 1.14.13.-
   2-methoxy-6-(all-trans-decaprenyl)phenol + H+ + NADPH + O2 → 2-methoxy-6-all trans-decaprenyl-2-methoxy-1,4-benzoquinol + H2O + NADP+  (mitochondria)
   Genes: COQ6

11170. MAR06908, EC 2.1.1.201
   2-methoxy-6-all trans-decaprenyl-2-methoxy-1,4-benzoquinol + SAM → 6-methoxy-3-methyl-2-all-trans-decaprenyl-1,4-benzoquinol + H+ + SAH  (mitochondria)
   Genes: COQ5

11171. MAR06909, EC 1.14.-.-
   6-methoxy-3-methyl-2-all-trans-decaprenyl-1,4-benzoquinol + H+ + NADPH + O2 → 3-demethylubiquinol-10 + H2O + NADP+  (mitochondria)
   Genes: COQ7

11172. MAR06910, EC 2.1.1.64
   3-demethylubiquinol-10 + SAM → H+ + SAH + ubiquinol  (mitochondria)
   Genes: COQ3

11173. MAR06904, EC 1.14.13.-
   3-decaprenyl-4-hydroxybenzoate + H+ + NADPH + O2 → 3,4-dihydroxy-5-all-trans-decaprenylbenzoate + H2O + NADP+  (mitochondria)
   Genes: COQ6

11174. L-tyrosine:2-oxoglutarate aminotransferase, EC 2.6.1.5, 2.6.1.57, 2.6.1.1
   AKG + tyrosine → 4-hydroxyphenylpyruvate + glutamate  (mitochondria)
   Genes: TAT

11175. L-cysteate:2-oxoglutarate aminotransferase (reversible), EC 2.6.1.1, 2.6.1.3
   AKG + L-cysteate → 3-sulfopyruvate + glutamate  (mitochondria)
   Genes: GOT2

11176. (R)-2-hydroxyacid:NAD+ oxidoreductase (reversible), EC 1.1.1.37
   3-sulfopyruvate + H+ + NADH → (S)-3-sulfolactate + NAD+  (mitochondria)
   Genes: MDH2

11177. (R)-2-hydroxyacid:NAD+ oxidoreductase, EC 1.1.1.37
   (S)-3-sulfolactate + NAD+ → 3-sulfopyruvate + H+ + NADH  (mitochondria)
   Genes: MDH2

11178. L-3-amino-isobutanoate:2-oxoglutarate aminotransferase (reversible), EC 2.6.1.22
   AKG + L-3-amino-isobutanoate → 2-methyl-3-oxopropanoate + glutamate  (mitochondria)
   Genes: ABAT

11179. L-Cysteine:2-oxoglutarate aminotransferase, EC 2.6.1.1
   AKG + cysteine → glutamate + mercaptopyruvate  (mitochondria)
   Genes: GOT2

11180. MAR20013, EC 1.1.99.24
   AKG + (S)-3-hydroxybutanoate → acetoacetate + (R)-2-hydroxyglutarate  (mitochondria)
   Genes: ADHFE1

11181. succinate-semialdehyde:NAD+ oxidoreductase, EC 1.2.1.24, 1.2.1.16
   H2O + NAD+ + succinate semialdehyde → 2 H+ + NADH + succinate  (mitochondria)
   Genes: ALDH5A1

11182. succinate-semialdehyde:NADP+ oxidoreductase, EC 1.2.1.16
   H2O + NADP+ + succinate semialdehyde → 2 H+ + NADPH + succinate  (mitochondria)
   Genes: LDHA

11183. Formation of 4-Hydroxy-Butyrate, EC 2.3.1.9
   H+ + NADH + succinate semialdehyde → NAD+ + 4-Hydroxy-Butyrate  (mitochondria)

11184. isocitrate hydro-lyase (cis-aconitate-forming) (reversible), EC 4.2.1.3
   isocitrate → cis-aconitate + H2O  (mitochondria)
   Genes: ACO2

11185. MAR13087, EC 4.1.1.6
   cis-aconitate + H+ → CO2 + itaconate  (mitochondria)
   Genes: ACOD1

11186. Itaconate:CoA ligase (GDP-forming), EC 6.2.1.5
   CoA + GTP + itaconate → GDP + itaconyl-CoA + Pi  (mitochondria)
   Genes: SUCLG1 and SUCLG2

11187. Itaconate:CoA ligase (GDP-forming) (reversible), EC 6.2.1.5
   GDP + itaconyl-CoA + Pi → CoA + GTP + itaconate  (mitochondria)
   Genes: SUCLG1 and SUCLG2

11188. Itaconate:CoA ligase (GDP-forming), EC 6.2.1.5
   CoA + GTP + itaconate → GDP + itaconyl-CoA + Pi  (mitochondria)
   Genes: SUCLA2 and SUCLG1

11189. Itaconate:CoA ligase (GDP-forming) (reversible), EC 6.2.1.5
   GDP + itaconyl-CoA + Pi → CoA + GTP + itaconate  (mitochondria)
   Genes: SUCLA2 and SUCLG1

11190. Itaconate:CoA ligase (ADP-forming) (reversible), EC 6.2.1.5
   ATP + CoA + itaconate → ADP + itaconyl-CoA + Pi  (mitochondria)
   Genes: SUCLG1 and SUCLG2

11191. Itaconate:CoA ligase (ADP-forming), EC 6.2.1.5
   ADP + itaconyl-CoA + Pi → ATP + CoA + itaconate  (mitochondria)
   Genes: SUCLG1 and SUCLG2

11192. Itaconate:CoA ligase (ADP-forming) (reversible), EC 6.2.1.5
   ATP + CoA + itaconate → ADP + itaconyl-CoA + Pi  (mitochondria)
   Genes: SUCLA2 and SUCLG1

11193. Itaconate:CoA ligase (ADP-forming), EC 6.2.1.5
   ADP + itaconyl-CoA + Pi → ATP + CoA + itaconate  (mitochondria)
   Genes: SUCLA2 and SUCLG1

11194. (3S)-citramalyl-CoA hydro-lyase (itaconyl-CoA-forming), EC 4.2.1.56
   H2O + itaconyl-CoA → (3S)-citramalyl-CoA  (mitochondria)
   Genes: AUH

11195. MAR08665, EC 4.2.1.56
   (3S)-citramalyl-CoA → H2O + mesaconyl-CoA  (mitochondria)

11196. (reversible), EC 4.2.1.56
   H2O + mesaconyl-CoA → (3S)-citramalyl-CoA  (mitochondria)

11197. (3S)-citramalyl-CoA pyruvate-lyase (acetyl-CoA-forming), EC 4.1.3.25
   (3S)-citramalyl-CoA → acetyl-CoA + pyruvate  (mitochondria)
   Genes: CLYBL

11198. MAR08667_EXP_1, EC 6.2.1.5
   ADP + mesaconyl-CoA + Pi → ATP + CoA + mesaconate  (mitochondria)
   Genes: SUCLG1 and SUCLG2

11199. (reversible), EC 6.2.1.5
   ATP + CoA + mesaconate → ADP + mesaconyl-CoA + Pi  (mitochondria)
   Genes: SUCLG1 and SUCLG2

11200. MAR08667_EXP_2, EC 6.2.1.5
   ADP + mesaconyl-CoA + Pi → ATP + CoA + mesaconate  (mitochondria)
   Genes: SUCLA2 and SUCLG1

11201. (reversible), EC 6.2.1.5
   ATP + CoA + mesaconate → ADP + mesaconyl-CoA + Pi  (mitochondria)
   Genes: SUCLA2 and SUCLG1

11202. (reversible), EC 6.2.1.5
   GDP + mesaconyl-CoA + Pi → CoA + GTP + mesaconate  (mitochondria)
   Genes: SUCLG1 and SUCLG2

11203. MAR08668_EXP_1, EC 6.2.1.5
   CoA + GTP + mesaconate → GDP + mesaconyl-CoA + Pi  (mitochondria)
   Genes: SUCLG1 and SUCLG2

11204. (reversible), EC 6.2.1.5
   GDP + mesaconyl-CoA + Pi → CoA + GTP + mesaconate  (mitochondria)
   Genes: SUCLA2 and SUCLG1

11205. MAR08668_EXP_2, EC 6.2.1.5
   CoA + GTP + mesaconate → GDP + mesaconyl-CoA + Pi  (mitochondria)
   Genes: SUCLA2 and SUCLG1

11206. MAR08669
   H2O + mesaconyl-CoA → acetyl-CoA + pyruvate  (mitochondria)

11207. Sulfite:oxygen oxidoreductase, EC 1.8.3.1
   H2O + O2 + sulfite → H2O2 + sulfate  (mitochondria)
   Genes: SUOX

11208. thiosulfate:cyanide sulfurtranserase (reversible), EC 2.8.1.1
   H+ + sulfite + thiocyanate → hydrogen-cyanide + thiosulfate  (mitochondria)
   Genes: MPST

11209. thiosulfate:cyanide sulfurtranserase, EC 2.8.1.1
   hydrogen-cyanide + thiosulfate → H+ + sulfite + thiocyanate  (mitochondria)
   Genes: MPST

11210. thiosulfate:cyanide sulfurtranserase (reversible), EC 2.8.1.1
   H+ + sulfite + thiocyanate → hydrogen-cyanide + thiosulfate  (mitochondria)
   Genes: TST

11211. thiosulfate:cyanide sulfurtranserase, EC 2.8.1.1
   hydrogen-cyanide + thiosulfate → H+ + sulfite + thiocyanate  (mitochondria)
   Genes: TST

11212. L-Proline:NAD+ 5-oxidoreductase, EC 1.5.1.2
   1-pyrroline-5-carboxylate + 2 H+ + NADH → NAD+ + proline  (mitochondria)
   Genes: PYCR2

11213. L-proline:(acceptor) oxidoreductase, EC 1.5.99.8
   FAD + proline → 1-pyrroline-5-carboxylate + FADH2 + H+  (mitochondria)
   Genes: PRODH

11214. L-Proline:NAD+ 5-oxidoreductase, EC 1.5.1.2
   1-pyrroline-5-carboxylate + 2 H+ + NADH → NAD+ + proline  (mitochondria)
   Genes: PYCR1

11215. L-proline:(acceptor) oxidoreductase, EC 1.5.99.8
   FAD + proline → 1-pyrroline-5-carboxylate + FADH2 + H+  (mitochondria)
   Genes: PRODH2

11216. L-Proline:NADP+ 5-oxidoreductase, EC 1.5.1.2
   1-pyrroline-5-carboxylate + 2 H+ + NADPH → NADP+ + proline  (mitochondria)
   Genes: PYCR2

11217. L-Proline:NADP+ 5-oxidoreductase, EC 1.5.1.2
   1-pyrroline-5-carboxylate + 2 H+ + NADPH → NADP+ + proline  (mitochondria)
   Genes: PYCR1

11218. Carbamoyl-phosphate:L-ornithine carbamoyltransferase (reversible), EC 2.1.3.3
   carbamoyl-phosphate + ornithine → citrulline + H+ + Pi  (mitochondria)
   Genes: OTC

11219. Carbamoyl-phosphate:L-ornithine carbamoyltransferase, EC 2.1.3.3
   citrulline + H+ + Pi → carbamoyl-phosphate + ornithine  (mitochondria)
   Genes: OTC